Cell wall biosynthesis in Staphylococcus aureus subsp aureus A017934 97
Subsystem of AGORA2 Staphylococcus aureus subsp aureus A017934 97, a genome-scale metabolic model of Staphylococcus aureus subsp aureus A017934 97, version 2.01. It holds 74 reactions and 32 genes.

1. CDP-glycerol polyglycerophosphate glycerophosphotransferase (CDPGLYCGPT)
   N-Acetyl-beta-D-mannosaminyl-1,4-N-acetyl-D- glucosaminyldiphosphoundecaprenol + 45 CDPglycerol ⇌ 45 CMP + 45 H+ + Prenol-45n teichoic acid  (cytosol)
   Genes: unknown gene and SHAG_RS06430

2. D-alanine-polyphosphoribitol ligase (ALAPGPL)
   45 D-alanine + 45 ATP + Prenol-45n teichoic acid → 45 AMP + 45 H2O + 45 Diphosphate + Prenol-45n teichoic acid-alanine substituted  (cytosol)
   Genes: SHAG_RS07555 and SHAG_RS07565 and SHAG_RS07560 and SHAG_RS07570

3. Teichoic acid D-alanine substituted export (TECAAE)
   Peptidoglycan polymer (n-1 subunits) + Prenol-45n teichoic acid-alanine substituted ⇌ glycerol teichoic acid (n=45), linked, D-ala substituted + Undecaprenyl phosphate  (cytosol)
   Genes: (SHAG_RS06425 or SHAG_RS12430) and (SHAG_RS06420 or SHAG_RS12435)

4. UDP-N-acetylglucosamine:undecaprenylphosphate N-acetylglucosamine -1-phosphate transferase (ACGAMT), EC 2.7.8.33
   UDP-N-acetyl-alpha-D-glucosamine(2-) + Undecaprenyl phosphate → UMP + Undecaprenyl diphospho N-acetyl-glucosamine  (cytosol)
   Genes: SHAG_RS07095

5. Minor teichoic acid synthesis (n=30) (TECA4S)
   H2O + 30 UDP-N-acetyl-D-galactosamine(2-) + 30 UDPglucose ⇌ minor teichoic acid (acetylgalactosamine glucose phosphate, n=30) + 30 UDP + 30 UMP  (cytosol)

6. teichuronic acid n=45 unlinked GalNAc-GlcA repeated (TEICH45)
   45 UDP-N-acetyl-D-galactosamine(2-) + 45 UDP-D-glucuronate ⇌ 45 H+ + teichuronic acid (GlcA + GalNac, 45 repeating unit) + 45 UDP + 45 UMP  (cytosol)
   Genes: SHAG_RS17090 and unknown genes

7. phospho-N-acetylmuramoyl-pentapeptide-transferase (gamma-glutamate) (PAPPT2), EC 2.7.8.13
   UDP-N-acetylmuramoyl-L-alanyl-gamma-D-glutamyl-L-lysyl-D-alanyl-D-alanine + Undecaprenyl phosphate → Undecaprenyl-diphospho-N-acetylmuramoyl-L-alanyl-gamma-D-glutamyl-L-lysyl-D-alanyl-D-alanine + UMP  (cytosol)
   Genes: SHAG_RS08815

8. UDP-N-acetylglucosamine-N-acetylmuramyl-(pentapeptide)pyrophosphoryl-undecaprenol N-acetylglucosamine transferase (UAGPT2), EC 2.4.1.227
   Undecaprenyl-diphospho-N-acetylmuramoyl-L-alanyl-gamma-D-glutamyl-L-lysyl-D-alanyl-D-alanine + UDP-N-acetyl-alpha-D-glucosamine(2-) → H+ + Undecaprenyl-diphospho-N-acetylmuramoyl-(N-acetylglucosamine)-L-alanyl-gamma-D-glutamyl-L-lysyl-D-alanyl-D-alanine + UDP  (cytosol)
   Genes: SHAG_RS10075

9. glutamine synthetase (uaaGgla) (GLNSP2), EC 6.3.1.2
   ATP + Ammonium + Undecaprenyl-diphospho-N-acetylmuramoyl-(N-acetylglucosamine)-L-alanyl-gamma-D-glutamyl-L-lysyl-D-alanyl-D-alanine → ADP + H+ + phosphate + Undecaprenyl-diphospho-N-acetylmuramoyl-(N-acetylglucosamine)-L-alanyl-D-isoglutaminyl-L-lysyl-D-alanyl-D-alanine  (cytosol)
   Genes: SHAG_RS09440

10. phospho-N-acetylmuramoyl-pentapeptide-transferase (meso-2,6-diaminopimelate) (PAPPT3), EC 2.7.8.13
   Undecaprenyl phosphate + UDP-N-acetylmuramoyl-L-alanyl-D-glutamyl-meso-2,6-diaminopimeloyl-D-alanyl-D-alanine → Undecaprenyl-diphospho-N-acetylmuramoyl-L-alanyl-D-glutamyl-meso-2,6-diaminopimeloyl-D-alanyl-D-alanine + UMP  (cytosol)
   Genes: SHAG_RS08815

11. UDP-N-acetylglucosamine-N-acetylmuramyl-(pentapeptide)pyrophosphoryl-undecaprenol N-acetylglucosamine transferase (UAGPT3), EC 2.4.1.227
   UDP-N-acetyl-alpha-D-glucosamine(2-) + Undecaprenyl-diphospho-N-acetylmuramoyl-L-alanyl-D-glutamyl-meso-2,6-diaminopimeloyl-D-alanyl-D-alanine → H+ + Undecaprenyl-diphospho-N-acetylmuramoyl-(N-acetylglucosamine)-L-ala-D-glu-meso-2,6-diaminopimeloyl-D-ala-D-ala + UDP  (cytosol)
   Genes: SHAG_RS10075

12. glutamine synthetase (uaagmda) (GLNSP3), EC 6.3.1.2
   ATP + Ammonium + Undecaprenyl-diphospho-N-acetylmuramoyl-(N-acetylglucosamine)-L-ala-D-glu-meso-2,6-diaminopimeloyl-D-ala-D-ala → ADP + H+ + phosphate + Undecaprenyl-diphospho-N-acetylmuramoyl-(N-acetylglucosamine)-L-alanyl-D-glutaminyl-meso-2,6-diaminopimeloyl-D-alanyl-D-alanine  (cytosol)
   Genes: SHAG_RS09440

13. Peptidoglycan subunit synthesis (PEPGLY)
   Peptidoglycan polymer (n-1 subunits) + H+ + Undecaprenyl-diphospho-N-acetylmuramoyl-(N-acetylglucosamine)-L-ala-D-glu-meso-2,6-diaminopimeloyl-D-ala-D-ala → Peptidoglycan polymer (n subunits) + CO2 + Undecaprenyl diphosphate  (cytosol)
   Genes: SHAG_RS10220 or SHAG_RS11525

14. undecaprenyl-diphosphatase (UDCPDP), EC 3.6.1.27
   H2O + Undecaprenyl diphosphate → H+ + phosphate + Undecaprenyl phosphate  (cytosol)
   Genes: SHAG_RS06770

15. Teichoic acid glucose substituted export (TECAGE)
   Peptidoglycan polymer (n-1 subunits) + Prenol-45n teichoic acid-glucose substituted ⇌ glycerol teichoic acid (n=45), linked, glucose substituted + Undecaprenyl phosphate  (cytosol)
   Genes: (SHAG_RS12435 or SHAG_RS06420) and (SHAG_RS12430 or SHAG_RS06425)

16. Teichoic acid unsubstituted export (TECAUE)
   Peptidoglycan polymer (n-1 subunits) + Prenol-45n teichoic acid ⇌ glycerol teichoic acid (n=45), linked, unsubstituted + Undecaprenyl phosphate  (cytosol)
   Genes: (SHAG_RS12435 or SHAG_RS06420) and (SHAG_RS06425 or SHAG_RS12430)

17. Polyglycerol-phosphate alpha-glucosyltransferase (PGPGT)
   Prenol-45n teichoic acid + 45 UDPglucose ⇌ 45 H+ + Prenol-45n teichoic acid-glucose substituted + 45 UDP  (cytosol)
   Genes: SHAG_RS06065 or SHAG_RS06060 or SHAG_RS08105

18. glucosamine-1-phosphate N-acetyltransferase (G1PACT), EC 2.3.1.157
   Acetyl-CoA + D-Glucosamine 1-phosphate → N-Acetyl-D-glucosamine 1-phosphate + CoA + H+  (cytosol)
   Genes: 585147.3.23_5_4.peg

19. glutamine synthetase (uaaAgld) (GLNSP1), EC 6.3.1.2
   ATP + Ammonium + Undecaprenyl-diphospho-N-acetylmuramoyl-(N-acetylglucosamine)-L-alanyl-D-glutamyl-L-lysyl-D-alanyl-D-alanine → ADP + H+ + phosphate + Undecaprenyl-diphospho-N-acetylmuramoyl-(N-acetylglucosamine)-L-alanyl-D-glutaminyl-L-lysyl-D-alanyl-D-alanine  (cytosol)
   Genes: SHAG_RS09440

20. Hexadecanoyl(palmitoyl)-glycerol-3-phosphate O-acyltransferase (HDG3PACT)
   Glycerol 3-phosphate + fa6coa,Iso-C16:0 CoA Isohexadecanoyl-CoA ⇌ 1-hexadecanoyl-sn-glycerol 3-phosphate + CoA  (cytosol)
   Genes: SHAG_RS09755 and SHAG_RS09040

21. isoheptadecanoyl-UDP-glucosyltransferase (monoglucosyl) (IHDUDPMG)
   1,2-Diisoheptadecanoyl-sn-glycerol + UDPglucose ⇌ H+ + Monoglucosyl-1,2 diisoheptadecanoylglycerol + UDP  (cytosol)
   Genes: SHAG_RS08005

22. isoheptadecanoyl-UDP-glucosyltransferase (diglucosyl) (IHDUDPG)
   Monoglucosyl-1,2 diisoheptadecanoylglycerol + UDPglucose ⇌ Diglucosyl-1,2 diisoheptadecanoylglycerol + H+ + UDP  (cytosol)
   Genes: SHAG_RS08005

23. isoheptadecanoyl-lipoteichoic acid synthesis (n=24), linked, unsubstituted (TECA1SI17), EC 2.7.8.12
   24 CDPglycerol + Diglucosyl-1,2 diisoheptadecanoylglycerol ⇌ 24 CMP + 24 H+ + Isoheptadecanoyllipoteichoic acid (n=24), linked, unsubstituted  (cytosol)

24. Isoheptadecanoyl-lipoteichoic acid synthesis n=24 linked glucose substituted (TECA2SI17)
   Isoheptadecanoyllipoteichoic acid (n=24), linked, unsubstituted + 24 UDPglucose ⇌ 24 H+ + Isoheptadecanoyllipoteichoic acid (n=24), linked, glucose substituted + 24 UDP  (cytosol)
   Genes: SHAG_RS06065 or SHAG_RS06060 or SHAG_RS08105

25. Isoheptadecanoyl-lipoteichoic acid synthesis n=24 unlinked D-alanine substituted (TECA3SI17)
   24 D-alanine + 24 ATP + Isoheptadecanoyllipoteichoic acid (n=24), linked, unsubstituted → 24 AMP + 24 H2O + Isoheptadecanoyllipoteichoic acid (n=24), linked, D-alanine substituted + 24 Diphosphate  (cytosol)
   Genes: SHAG_RS07570

26. isoheptadecanoyl-lipoteichoic acid synthesis (n=24), linked, N-acetylglucosamine substituted (TECA5SI17), EC 2.7.8.-
   Isoheptadecanoyllipoteichoic acid (n=24), linked, unsubstituted + 24 UDP-N-acetyl-alpha-D-glucosamine(2-) ⇌ 24 H+ + Isoheptadecanoyllipoteichoic acid (n=24), linked, N-acetyl-D-glucosamine + 24 UDP  (cytosol)
   Genes: SHAG_RS07095

27. isopentadecanoyl-UDP-glucosyltransferase (monoglucosyl) (IPDUDPMG)
   1,2-Diisopentadecanoyl-sn-glycerol + UDPglucose ⇌ H+ + Monoglucosyl-1,2 diisopentadecanoylglycerol + UDP  (cytosol)
   Genes: SHAG_RS08005

28. isopentadecanoyl-UDP-glucosyltransferase (diglucosyl) (IPDUDPG)
   Monoglucosyl-1,2 diisopentadecanoylglycerol + UDPglucose ⇌ Diglucosyl-1,2 diisopentadecanoylglycerol + H+ + UDP  (cytosol)
   Genes: SHAG_RS08005

29. isotetradecanoyl-UDP-glucosyltransferase (monoglucosyl) (ITDUDPMG)
   1,2-Diisotetradecanoyl-sn-glycerol + UDPglucose ⇌ H+ + Monoglucosyl-1,2 diisotetradecanoylglycerol + UDP  (cytosol)
   Genes: SHAG_RS08005

30. isotetradecanoyl-UDP-glucosyltransferase (diglucosyl) (ITDUDPG)
   Monoglucosyl-1,2 diisotetradecanoylglycerol + UDPglucose ⇌ Diglucosyl-1,2 diisotetradecanoylglycerol + H+ + UDP  (cytosol)
   Genes: SHAG_RS08005

31. isohexadecanoyl-UDP-glucosyltransferase (monoglucosyl) (IXDUDPMG)
   1,2-Diisohexadecanoyl-sn-glycerol + UDPglucose ⇌ H+ + Monoglucosyl-1,2 diisohexadecanoylglycerol + UDP  (cytosol)
   Genes: SHAG_RS08005

32. isohexadecanoyl-UDP-glucosyltransferase (diglucosyl) (IXDUDPG)
   Monoglucosyl-1,2 diisohexadecanoylglycerol + UDPglucose ⇌ Diglucosyl-1,2 diisohexadecanoylglycerol + H+ + UDP  (cytosol)
   Genes: SHAG_RS08005

33. Myristoyl-UDP-glucosyltransferase monoglucosyl (MUDPMGT)
   1,2-Diacyl-sn-glycerol (ditetradecanoyl, n-C14:0) + UDPglucose ⇌ H+ + Monoglucosyl-1,2 dimyristoylglycerol + UDP  (cytosol)
   Genes: SHAG_RS08005

34. Myristoyl-UDP-glucosyltransferase diglucosyl (MUDPDGT)
   Monoglucosyl-1,2 dimyristoylglycerol + UDPglucose ⇌ Diglucosyl-1,2 dimyristoylglycerol + H+ + UDP  (cytosol)
   Genes: SHAG_RS08005

35. phosphoglucosamine mutase (PGAMT), EC 5.4.2.10
   D-Glucosamine 1-phosphate ⇌ D-Glucosamine 6-phosphate  (cytosol)
   Genes: 585147.3.1715_3.peg or 585147.3.2122_3.peg

36. Palmitoyl-UDP-glucosyltransferase monoglucosyl (PUDPMGT)
   1,2-Diacyl-sn-glycerol (dihexadecanoyl, n-C16:0) + UDPglucose ⇌ H+ + Monoglucosyl-1,2 dipalmitoylglycerol + UDP  (cytosol)
   Genes: SHAG_RS08005

37. Palmitoyl-UDP-glucosyltransferase diglucosyl (PUDPDGT)
   Monoglucosyl-1,2 dipalmitoylglycerol + UDPglucose ⇌ Diglucosyl-1,2 dipalmitoylglycerol + H+ + UDP  (cytosol)
   Genes: SHAG_RS08005

38. Stearoyl-glycerol-3-phosphate O-acyltransferase (SGAT)
   Glycerol 3-phosphate + Stearoyl-CoA (n-C18:0CoA) → 1-octadecanoyl-sn-glycerol 3-phosphate + CoA  (cytosol)
   Genes: SHAG_RS09755 and SHAG_RS09040

39. Stearoyl-UDP-glucosyltransferase monoglucosyl (SUDPMGT)
   1,2-Diacyl-sn-glycerol (dioctadecanoyl, n-C18:0) + UDPglucose → H+ + Monoglucosyl-1,2 distearoylglycerol + UDP  (cytosol)
   Genes: SHAG_RS08005

40. Stearoyl-UDP-glucosyltransferase diglucosyl (SUDPDGT)
   Monoglucosyl-1,2 distearoylglycerol + UDPglucose → Diglucosyl-1,2 distearoylglycerol + H+ + UDP  (cytosol)
   Genes: SHAG_RS08005

41. stearoyl-lipoteichoic acid synthesis (n=24), linked, unsubstituted (TECA1S180), EC 2.7.8.12
   24 CDPglycerol + Diglucosyl-1,2 distearoylglycerol ⇌ 24 CMP + 24 H+ + Stearoyllipoteichoic acid (n=24), linked, unsubstituted  (cytosol)

42. Stearoyl-lipoteichoic acsd synthesis n=24 linked glucose substituted (TECA2S180)
   Stearoyllipoteichoic acid (n=24), linked, unsubstituted + 24 UDPglucose ⇌ 24 H+ + Stearoyllipoteichoic acid (n=24), linked, glucose substituted + 24 UDP  (cytosol)
   Genes: SHAG_RS06060 or SHAG_RS08105 or SHAG_RS06065

43. Stearoyl-lipoteichoic acid synthesis n=24 unlinked D-alanine substituted (TECA3S180)
   24 D-alanine + 24 ATP + Stearoyllipoteichoic acid (n=24), linked, unsubstituted → 24 AMP + 24 H2O + 24 Diphosphate + Stearoyllipoteichoic acid (n=24), linked, D-alanine substituted  (cytosol)
   Genes: SHAG_RS07570

44. stearoyl-lipoteichoic acid synthesis (n=24), linked, N-acetylglucosamine substituted (TECA5S180), EC 2.7.8.-
   Stearoyllipoteichoic acid (n=24), linked, unsubstituted + 24 UDP-N-acetyl-alpha-D-glucosamine(2-) ⇌ 24 H+ + Stearoyllipoteichoic acid (n=24), linked, N-acetyl-D-glucosamine + 24 UDP  (cytosol)
   Genes: SHAG_RS07095

45. Tetradecanoyl-CoA(myristoyl)-glycerol-3-phosphate O-acyltransferase (TDG3PACT)
   Glycerol 3-phosphate + Tetradecanoyl-CoA (n-C14:0CoA) ⇌ 1-tetradecanoyl-sn-glycerol 3-phosphate + CoA  (cytosol)
   Genes: SHAG_RS09755 and SHAG_RS09040

46. anteisoheptadecanoyl-lipoteichoic acid synthesis (n=24), linked, unsubstituted (TECA1SAI17), EC 2.7.8.12
   24 CDPglycerol + Diglucosyl-1,2 dianteisoheptadecanoylglycerol ⇌ Anteisoheptadecanoyllipoteichoic acid (n=24), linked, unsubstituted + 24 CMP + 24 H+  (cytosol)

47. Anteisoheptadecanoyl-lipoteichoic acid synthesis n=24 linked glucose substituted (TECA2SAI17)
   Anteisoheptadecanoyllipoteichoic acid (n=24), linked, unsubstituted + 24 UDPglucose ⇌ Anteisoheptadecanoyllipoteichoic acid (n=24), linked, glucose substituted + 24 H+ + 24 UDP  (cytosol)
   Genes: SHAG_RS08105 or SHAG_RS06060 or SHAG_RS06065

48. Anteisoheptadecanoyl-lipoteichoic acid synthesis n=24 unlinked D-alanine substituted (TECA3SAI17)
   Anteisoheptadecanoyllipoteichoic acid (n=24), linked, unsubstituted + 24 D-alanine + 24 ATP → Anteisoheptadecanoyllipoteichoic acid (n=24), linked, D-alanine substituted + 24 AMP + 24 H2O + 24 Diphosphate  (cytosol)
   Genes: SHAG_RS07570

49. anteisoheptadecanoyl-lipoteichoic acid synthesis (n=24), linked, N-acetylglucosamine substituted (TECA5SAI17), EC 2.7.8.-
   Anteisoheptadecanoyllipoteichoic acid (n=24), linked, unsubstituted + 24 UDP-N-acetyl-alpha-D-glucosamine(2-) ⇌ Anteisoheptadecanoyllipoteichoic acid (n=24), linked, N-acetyl-D-glucosamine + 24 H+ + 24 UDP  (cytosol)
   Genes: SHAG_RS07095

50. Myristoyl-lipoteichoic acid synthesis n=24 linked glucose substituted (TECA2S140)
   Myristoyllipoteichoic acid (n=24), linked, unsubstituted + 24 UDPglucose ⇌ 24 H+ + Myristoyllipoteichoic acid (n=24), linked, glucose substituted + 24 UDP  (cytosol)
   Genes: SHAG_RS08105 or SHAG_RS06060 or SHAG_RS06065

51. Palmitoyl-lipoteichoic acid synthesis n=24 linked glucose substituted (TECA2S160)
   Palmitoyllipoteichoic acid (n=24), linked, unsubstituted + 24 UDPglucose ⇌ 24 H+ + Palmitoyllipoteichoic acid (n=24), linked, glucose substituted + 24 UDP  (cytosol)
   Genes: SHAG_RS06065 or SHAG_RS06060 or SHAG_RS08105

52. Anteisopentadecanoyl-lipoteichoic acid synthesis n=24 linked glucose substituted (TECA2SAI15)
   Anteisopentadecanoyllipoteichoic acid (n=24), linked, unsubstituted + 24 UDPglucose ⇌ Anteisopentadecanoyllipoteichoic acid (n=24), linked, glucose substituted + 24 H+ + 24 UDP  (cytosol)
   Genes: SHAG_RS06065 or SHAG_RS06060 or SHAG_RS08105

53. Isotetradecanoyl-lipoteichoic acid synthesis n=24 linked glucose substituted (TECA2SI14)
   Isotetradecanoyllipoteichoic acid (n=24), linked, unsubstituted + 24 UDPglucose ⇌ 24 H+ + Isotetradecanoyllipoteichoic acid (n=24), linked, glucose substituted + 24 UDP  (cytosol)
   Genes: SHAG_RS08105 or SHAG_RS06060 or SHAG_RS06065

54. Isopentadecanoyl-lipoteichoic acid synthesis n=24 linked glucose substituted (TECA2SI15)
   Isopentadecanoyllipoteichoic acid (n=24), linked, unsubstituted + 24 UDPglucose ⇌ 24 H+ + Isopentadecanoyllipoteichoic acid (n=24), linked, glucose substituted + 24 UDP  (cytosol)
   Genes: SHAG_RS06065 or SHAG_RS06060 or SHAG_RS08105

55. Isohexadecanoyl-lipoteichoic acid synthesis n=24 linked glucose substituted (TECA2SI16)
   Isohexadecanoyllipoteichoic acid (n=24), linked, unsubstituted + 24 UDPglucose ⇌ 24 H+ + Isohexadecanoyllipoteichoic acid (n=24), linked, glucose substituted + 24 UDP  (cytosol)
   Genes: SHAG_RS08105 or SHAG_RS06060 or SHAG_RS06065

56. Myristoyl-lipoteichoic acid synthesis n=24 unlinked D-alanine substituted (TECA3S140)
   24 D-alanine + 24 ATP + Myristoyllipoteichoic acid (n=24), linked, unsubstituted → 24 AMP + 24 H2O + Myristoyllipoteichoic acid (n=24), linked, D-alanine substituted + 24 Diphosphate  (cytosol)
   Genes: SHAG_RS07570

57. Palmitoyl-lipoteichoic acid synthesis n=24 unlinked D-alanine substituted (TECA3S160)
   24 D-alanine + 24 ATP + Palmitoyllipoteichoic acid (n=24), linked, unsubstituted → 24 AMP + 24 H2O + Palmitoyllipoteichoic acid (n=24), linked, D-alanine substituted + 24 Diphosphate  (cytosol)
   Genes: SHAG_RS07570

58. Anteisopentadecanoyl-lipoteichoic acid synthesis n=24 unlinked D-alanine substituted (TECA3SAI15)
   Anteisopentadecanoyllipoteichoic acid (n=24), linked, unsubstituted + 24 D-alanine + 24 ATP → Anteisopentadecanoyllipoteichoic acid (n=24), linked, D-alanine substituted + 24 AMP + 24 H2O + 24 Diphosphate  (cytosol)
   Genes: SHAG_RS07570

59. Isotetradecanoyl-lipoteichoic acid synthesis n=24 unlinked D-alanine substituted (TECA3SI14)
   24 D-alanine + 24 ATP + Isotetradecanoyllipoteichoic acid (n=24), linked, unsubstituted → 24 AMP + 24 H2O + Isotetradecanoyllipoteichoic acid (n=24), linked, D-alanine substituted + 24 Diphosphate  (cytosol)
   Genes: SHAG_RS07570

60. Isopentadecanoyl-lipoteichoic acid synthesis n=24 unlinked D-alanine substituted (TECA3SI15)
   24 D-alanine + 24 ATP + Isopentadecanoyllipoteichoic acid (n=24), linked, unsubstituted → 24 AMP + 24 H2O + Isopentadecanoyllipoteichoic acid (n=24), linked, D-alanine substituted + 24 Diphosphate  (cytosol)
   Genes: SHAG_RS07570

61. Isohexadecanoyl-lipoteichoic acid synthesis n=24 unlinked D-alanine substituted (TECA3SI16)
   24 D-alanine + 24 ATP + Isohexadecanoyllipoteichoic acid (n=24), linked, unsubstituted → 24 AMP + 24 H2O + Isohexadecanoyllipoteichoic acid (n=24), linked, D-alanine substituted + 24 Diphosphate  (cytosol)
   Genes: SHAG_RS07570

62. myristoyl-lipoteichoic acid synthesis (n=24), linked, N-acetylglucosamine substituted (TECA5S140), EC 2.7.8.-
   Myristoyllipoteichoic acid (n=24), linked, unsubstituted + 24 UDP-N-acetyl-alpha-D-glucosamine(2-) ⇌ 24 H+ + Myristoyllipoteichoic acid (n=24), linked, N-acetyl-D-glucosamine + 24 UDP  (cytosol)
   Genes: SHAG_RS07095

63. palmitoyl-lipoteichoic acid synthesis (n=24), linked, N-acetylglucosamine substituted (TECA5S160), EC 2.7.8.-
   Palmitoyllipoteichoic acid (n=24), linked, unsubstituted + 24 UDP-N-acetyl-alpha-D-glucosamine(2-) ⇌ 24 H+ + Palmitoyllipoteichoic acid (n=24), linked, N-acetyl-D-glucosamine + 24 UDP  (cytosol)
   Genes: SHAG_RS07095

64. anteisopentadecanoyl-lipoteichoic acid synthesis (n=24), linked, N-acetylglucosamine substituted (TECA5SAI15), EC 2.7.8.-
   Anteisopentadecanoyllipoteichoic acid (n=24), linked, unsubstituted + 24 UDP-N-acetyl-alpha-D-glucosamine(2-) ⇌ Anteisopentadecanoyllipoteichoic acid (n=24), linked, N-acetyl-D-glucosamine + 24 H+ + 24 UDP  (cytosol)
   Genes: SHAG_RS07095

65. isotetradecanoyl-lipoteichoic acid synthesis (n=24), linked, N-acetylglucosamine substituted (TECA5SI14), EC 2.7.8.-
   Isotetradecanoyllipoteichoic acid (n=24), linked, unsubstituted + 24 UDP-N-acetyl-alpha-D-glucosamine(2-) ⇌ 24 H+ + Isotetradecanoyllipoteichoic acid (n=24), linked, N-acetyl-D-glucosamine + 24 UDP  (cytosol)
   Genes: SHAG_RS07095

66. isopentadecanoyl-lipoteichoic acid synthesis (n=24), linked, N-acetylglucosamine substituted (TECA5SI15), EC 2.7.8.-
   Isopentadecanoyllipoteichoic acid (n=24), linked, unsubstituted + 24 UDP-N-acetyl-alpha-D-glucosamine(2-) ⇌ 24 H+ + Isopentadecanoyllipoteichoic acid (n=24), linked, N-acetyl-D-glucosamine + 24 UDP  (cytosol)
   Genes: SHAG_RS07095

67. isohexadecanoyl-lipoteichoic acid synthesis (n=24), linked, N-acetylglucosamine substituted (TECA5SI16), EC 2.7.8.-
   Isohexadecanoyllipoteichoic acid (n=24), linked, unsubstituted + 24 UDP-N-acetyl-alpha-D-glucosamine(2-) ⇌ 24 H+ + Isohexadecanoyllipoteichoic acid (n=24), linked, N-acetyl-D-glucosamine + 24 UDP  (cytosol)
   Genes: SHAG_RS07095

68. UDP-N-acetylenolpyruvoylglucosamine reductase (UAPGR), EC 1.1.1.158
   H+ + NADPH + UDP-N-acetyl-3-O-(1-carboxyvinyl)-D-glucosamine → NADP+ + UDP-N-acetylmuramate  (cytosol)
   Genes: SHAG_RS07050

69. UDP-N-acetylmuramoyl-L-alanine synthetase (UAMAS), EC 6.3.2.8
   L-alanine + ATP + UDP-N-acetylmuramate → ADP + H+ + phosphate + UDP-N-acetylmuramoyl-L-alanine  (cytosol)
   Genes: SHAG_RS11575

70. UDP-N-acetylmuramoyl-L-alanyl-D-glutamate synthetase (UAMAGS), EC 6.3.2.9
   ATP + D-Glutamate + UDP-N-acetylmuramoyl-L-alanine → ADP + H+ + phosphate + UDP-N-acetylmuramoyl-L-alanyl-D-glutamate  (cytosol)
   Genes: SHAG_RS08820

71. UDP-N-acetylmuramoyl-L-alanyl-D-glutamyl-meso-2,6-diaminopimelate synthetase (UAAGDS), EC 6.3.2.13
   meso-2,6-Diaminoheptanedioate + ATP + UDP-N-acetylmuramoyl-L-alanyl-D-glutamate → ADP + H+ + phosphate + UDP-N-acetylmuramoyl-L-alanyl-D-gamma-glutamyl-meso-2,6-diaminopimelate  (cytosol)

72. UDP-N-acetylmuramoyl-L-alanyl-D-glutamyl-meso-2,6-diaminopimeloyl-D-alanyl-D-alanine synthetase (UGMDDS), EC 6.3.2.15
   D-Alanyl-D-alanine + ATP + UDP-N-acetylmuramoyl-L-alanyl-D-gamma-glutamyl-meso-2,6-diaminopimelate → ADP + H+ + phosphate + UDP-N-acetylmuramoyl-L-alanyl-D-glutamyl-meso-2,6-diaminopimeloyl-D-alanyl-D-alanine  (cytosol)

73. Undecaprenyl diphosphate synthase (UDCPDPS), EC 2.5.1.31
   Farnesyl diphosphate + 8 Isopentenyl diphosphate → 8 Diphosphate + Undecaprenyl diphosphate  (cytosol)
   Genes: SHAG_RS09200

74. URFGTT, EC 2.1.1.-
   2-Octaprenyl-6-methoxy-1,4-benzoquinone + S-Adenosyl-L-methionine → 2-Octaprenyl-3-methyl-6-methoxy-1,4-benzoquinone + S-Adenosyl-L-homocysteine + H+  (cytosol)
   Genes: 585147.3.1076_13.peg or 585147.3.2590_13.peg